One subsystem of AGORA2 Treponema socranskii subsp socranskii VPI DR56BR1116 ATCC 35536, a genome-scale metabolic model of Treponema socranskii subsp socranskii VPI DR56BR1116 ATCC 35536, version 2.01: 13 reactions and 7 genes.

1. 1-deoxy-D-xylulose 5-phosphate synthase, EC 4.1.3.37
   Glyceraldehyde 3-phosphate + H+ + Pyruvate => CO2 + 1-deoxy-D-xylulose 5-phosphate  (cytosol)
   Genes: HMPREF1325_RS00840

2. 1-deoxy-D-xylulose reductoisomerase, reversible, EC 1.1.1.267
   1-deoxy-D-xylulose 5-phosphate + H+ + NADPH <=> 2-C-methyl-D-erythritol 4-phosphate + NADP+  (cytosol)
   Genes: HMPREF1325_RS04195

3. 2-C-methyl-D-erythritol 4-phosphate cytidylyltransferase, EC 2.7.7.60
   2-C-methyl-D-erythritol 4-phosphate + CTP + H+ => 4-(cytidine 5-diphospho)-2-C-methyl-D-erythritol + Diphosphate  (cytosol)
   Genes: HMPREF1325_RS13675

4. 4-(cytidine 5-diphospho)-2-C-methyl-D-erythritol kinase, EC 2.7.1.148
   4-(cytidine 5-diphospho)-2-C-methyl-D-erythritol + ATP => 2-phospho-4-(cytidine 5-diphospho)-2-C-methyl-D-erythritol + ADP + H+  (cytosol)
   Genes: HMPREF1325_RS00250

5. 2-C-methyl-D-erythritol 2,4-cyclodiphosphate synthase, EC 4.6.1.12
   2-phospho-4-(cytidine 5-diphospho)-2-C-methyl-D-erythritol => 2-C-methyl-D-erythritol 2,4-cyclodiphosphate + CMP  (cytosol)
   Genes: HMPREF1325_RS03515

6. 2C-methyl-D-erythritol 2,4 cyclodiphosphate dehydratase, EC 1.17.7.1
   2-C-methyl-D-erythritol 2,4-cyclodiphosphate + NADH => 1-hydroxy-2-methyl-2-(E)-butenyl 4-diphosphate + H2O + NAD+  (cytosol)
   Genes: HMPREF1325_RS11665

7. 1-hydroxy-2-methyl-2-(E)-butenyl 4-diphosphate reductase (dmpp), EC 1.17.1.2
   1-hydroxy-2-methyl-2-(E)-butenyl 4-diphosphate + H+ + NADH => Dimethylallyl diphosphate + H2O + NAD+  (cytosol)
   Genes: HMPREF1325_RS07200

8. 4-hydroxy-3-methylbut-2-enyl diphosphate reductase (NADP), reversible, EC 1.17.1.2
   1-hydroxy-2-methyl-2-(E)-butenyl 4-diphosphate + H+ + NADPH <=> Dimethylallyl diphosphate + H2O + NADP+  (cytosol)
   Genes: HMPREF1325_RS07200

9. 1-hydroxy-2-methyl-2-(E)-butenyl 4-diphosphate reductase (ipdp), EC 1.17.1.2
   1-hydroxy-2-methyl-2-(E)-butenyl 4-diphosphate + H+ + NADH => H2O + Isopentenyl diphosphate + NAD+  (cytosol)
   Genes: HMPREF1325_RS07200

10. all-trans-Heptaprenyltransferase, EC 2.5.1.90
   all-trans-Heptaprenyl diphosphate + Isopentenyl diphosphate => all-trans-Octaprenyl diphosphate + Diphosphate  (cytosol)

11. trans-hexaprenyltranstransferase, EC 2.5.1.30
   all-trans-Hexaprenyl diphosphate + Isopentenyl diphosphate => all-trans-Heptaprenyl diphosphate + Diphosphate  (cytosol)

12. Hexaprenyl-pyrophosphate-synthase, EC 2.5.1.83
   Farnesyl diphosphate + 3 Isopentenyl diphosphate => all-trans-Hexaprenyl diphosphate + 3 Diphosphate  (cytosol)

13. isopentenyl-diphosphateNAD(P)+ oxidoreductase, EC 1.17.1.2
   1-hydroxy-2-methyl-2-(E)-butenyl 4-diphosphate + H+ + NADPH => H2O + Isopentenyl diphosphate + NADP+  (cytosol)
   Genes: HMPREF1325_RS07200

Subsystem: Terpenoid backbone biosynthesis